Pathway: Biosynthesis of cofactors - Burkholderia pseudomallei HBPUB10134a (part 1 of 2)
KEGG pathway bpsh01240
Organism: Burkholderia pseudomallei HBPUB10134a (Prokaryotes > Bacteria > Betaproteobacteria > Burkholderia)
The steps and any description are KEGG's general ones. This genome's genes are matched to them by orthology.
Class: Pathway map

Heme biosynthesis, plants and bacteria, glutamate => heme (module M00121, complete in this genome):
(1) L-Glutamate => L-Glutamyl-tRNA(Glu). tRNA(Glu) + L-Glutamate + ATP <=> L-Glutamyl-tRNA(Glu) + Diphosphate + AMP (R05578, EC 6.1.1.17). Catalysed by glutamyl-tRNA synthetase: gltX (DR55_2382).
(2) L-Glutamyl-tRNA(Glu) => (S)-4-Amino-5-oxopentanoate. L-Glutamyl-tRNA(Glu) + NADPH + H+ <=> (S)-4-Amino-5-oxopentanoate + tRNA(Glu) + NADP+ (R04109, EC 1.2.1.70). Catalysed by glutamyl-tRNA reductase: hemA (DR55_1431).
(3) (S)-4-Amino-5-oxopentanoate => 5-Aminolevulinate. 5-Aminolevulinate <=> (S)-4-Amino-5-oxopentanoate (R02272, EC 5.4.3.8). Catalysed by glutamate-1-semialdehyde 2,1-aminomutase: hemL (DR55_1897), DR55_5565.
(4) 5-Aminolevulinate => Porphobilinogen. 2 5-Aminolevulinate <=> Porphobilinogen + 2 H2O (R00036, EC 4.2.1.24). Catalysed by porphobilinogen synthase: DR55_1318.
(5) Porphobilinogen => Hydroxymethylbilane. 4 Porphobilinogen + H2O <=> Hydroxymethylbilane + 4 Ammonia (R00084, EC 2.5.1.61). Catalysed by hydroxymethylbilane synthase: hemC (DR55_117).
(6) Hydroxymethylbilane => Uroporphyrinogen III. Hydroxymethylbilane <=> Uroporphyrinogen III + H2O (R03165, EC 4.2.1.75). Catalysed by uroporphyrinogen III methyltransferase / synthase: DR55_116.
(7) Uroporphyrinogen III => Coproporphyrinogen III. Uroporphyrinogen III <=> Coproporphyrinogen III + 4 CO2 (R03197, EC 4.1.1.37). Catalysed by uroporphyrinogen decarboxylase: hemE (DR55_1114).
(8) Coproporphyrinogen III => Protoporphyrinogen IX. Coproporphyrinogen III + Oxygen <=> Protoporphyrinogen IX + 2 CO2 + 2 H2O (R03220, EC 1.3.3.3). Catalysed by coproporphyrinogen III oxidase: DR55_3447. Alternatively: Coproporphyrinogen III + 2 S-Adenosyl-L-methionine <=> Protoporphyrinogen IX + 2 CO2 + 2 L-Methionine + 2 5'-Deoxyadenosine (R06895, EC 1.3.98.3). Catalysed by oxygen-independent coproporphyrinogen III oxidase: hemN (DR55_1873), hemN (DR55_2155).
(9) Protoporphyrinogen IX => Protoporphyrin. Protoporphyrinogen IX + 3 Oxygen <=> Protoporphyrin + 3 Hydrogen peroxide (R03222, EC 1.3.3.4). Catalysed by protoporphyrinogen/coproporphyrinogen III oxidase: DR55_4007. Alternatively: Protoporphyrinogen IX + 3 Acceptor <=> Protoporphyrin + 3 Reduced acceptor (R12605, EC 1.3.99.-). Catalysed by protoporphyrinogen IX oxidase: DR55_1582.
(10) Protoporphyrin => Heme. Protoporphyrin + Fe2+ <=> Heme + 2 H+ (R00310, EC 4.98.1.1). Catalysed by protoporphyrin/coproporphyrin ferrochelatase: hemH (DR55_1688).

Cobalamin biosynthesis, cobyrinate a,c-diamide => cobalamin (module M00122, complete in this genome):
(1) Cob(II)yrinate a,c diamide => Adenosyl cobyrinate a,c diamide. 2 ATP + 2 Cob(II)yrinate a,c diamide + [Reduced NADPH---hemoprotein reductase] <=> 2 Triphosphate + 2 Adenosyl cobyrinate a,c diamide + [Oxidized NADPH---hemoprotein reductase] (R12184, EC 2.5.1.17). Catalysed by cob(I)alamin adenosyltransferase: DR55_1677; cob(I)alamin adenosyltransferase: cobO (DR55_2870).
(2) Adenosyl cobyrinate a,c diamide => Adenosyl cobyrinate hexaamide. Adenosyl cobyrinate a,c diamide + 4 L-Glutamine + 4 ATP + 4 H2O <=> Adenosyl cobyrinate hexaamide + 4 L-Glutamate + 4 Orthophosphate + 4 ADP (R05225, EC 6.3.5.10). Catalysed by adenosylcobyric acid synthase: cobQ (DR55_145).
(3) Adenosyl cobyrinate hexaamide => Adenosyl cobinamide. ATP + Adenosyl cobyrinate hexaamide + (R)-1-Aminopropan-2-ol <=> ADP + Orthophosphate + Adenosyl cobinamide (R07302, EC 6.3.1.10). Catalysed by cobalamin biosynthesis protein CobC: DR55_148; adenosylcobinamide-phosphate synthase: cobD (DR55_147), DR55_2025.
(4) Adenosyl cobinamide => Adenosyl cobinamide phosphate. Adenosyl cobinamide + ATP <=> Adenosyl cobinamide phosphate + ADP (R05221, EC 2.7.1.156). Catalysed by adenosylcobinamide kinase / adenosylcobinamide-phosphate guanylyltransferase: DR55_146. Alternatively: Adenosyl cobinamide + GTP <=> Adenosyl cobinamide phosphate + GDP (R06558, EC 2.7.1.156). Catalysed by adenosylcobinamide kinase / adenosylcobinamide-phosphate guanylyltransferase: DR55_146.
* Alternative to steps 3-4: Adenosyl cobyrinate hexaamide => Adenosyl cobinamide phosphate. Adenosyl cobyrinate hexaamide + D-1-Aminopropan-2-ol O-phosphate + ATP <=> Adenosyl cobinamide phosphate + ADP + Orthophosphate (R06529, EC 6.3.1.10). Catalysed by cobalamin biosynthesis protein CobC: DR55_148; adenosylcobinamide-phosphate synthase: cobD, DR55_2025.
(5) Adenosyl cobinamide phosphate => Adenosine-GDP-cobinamide. Adenosyl cobinamide phosphate + GTP <=> Adenosine-GDP-cobinamide + Diphosphate (R05222, EC 2.7.7.62). Catalysed by adenosylcobinamide kinase / adenosylcobinamide-phosphate guanylyltransferase: DR55_146.
(6) New starting compound: Dimethylbenzimidazole => N1-(5-Phospho-alpha-D-ribosyl)-5,6-dimethylbenzimidazole. Nicotinate D-ribonucleotide + Dimethylbenzimidazole <=> Nicotinate + N1-(5-Phospho-alpha-D-ribosyl)-5,6-dimethylbenzimidazole + H+ (R04148, EC 2.4.2.21). Catalysed by nicotinate-nucleotide--dimethylbenzimidazole phosphoribosyltransferase: cobT (DR55_153).
(7) N1-(5-Phospho-alpha-D-ribosyl)-5,6-dimethylbenzimidazole => alpha-Ribazole. N1-(5-Phospho-alpha-D-ribosyl)-5,6-dimethylbenzimidazole + H2O <=> alpha-Ribazole + Orthophosphate (R04594, EC 3.1.3.73). Catalysed by alpha-ribazole phosphatase: cobC (DR55_151).
(8) Adenosine-GDP-cobinamide + alpha-Ribazole => Cobamide coenzyme. Cobamide coenzyme + GMP <=> Adenosine-GDP-cobinamide + alpha-Ribazole (R05223, EC 2.7.8.26). Catalysed by adenosylcobinamide-GDP ribazoletransferase: DR55_152.

Ubiquinone biosynthesis, prokaryotes, chorismate (+ polyprenyl-PP) => ubiquinol (module M00117, complete in this genome):
(1) Chorismate <=> 4-Hydroxybenzoate. 4-Hydroxybenzoate + Pyruvate <=> Chorismate (R01302, EC 4.1.3.40). Catalysed by chorismate lyase: DR55_45, DR55_5620.
(2) 4-Hydroxybenzoate + all-trans-Polyprenyl diphosphate => 4-Hydroxy-3-polyprenylbenzoate. all-trans-Polyprenyl diphosphate + 4-Hydroxybenzoate <=> 4-Hydroxy-3-polyprenylbenzoate + Diphosphate (R05000, EC 2.5.1.39). Catalysed by 4-hydroxybenzoate polyprenyltransferase: ubiA (DR55_1657).
(3) 4-Hydroxy-3-polyprenylbenzoate => 2-Polyprenylphenol. 2-Polyprenylphenol + CO2 <=> 4-Hydroxy-3-polyprenylbenzoate (R04985, EC 4.1.1.98). Catalysed by 4-hydroxy-3-polyprenylbenzoate decarboxylase: ubiD (DR55_1889); flavin prenyltransferase: DR55_1427.
(4) 2-Polyprenylphenol => 2-Polyprenyl-6-hydroxyphenol. 2-Polyprenylphenol + NADPH + H+ + Oxygen <=> 2-Polyprenyl-6-hydroxyphenol + NADP+ + H2O (R08768, EC 1.14.13.240). Catalysed by 2-polyprenylphenol 6-hydroxylase: DR55_1448.
(5) 2-Polyprenyl-6-hydroxyphenol => 2-Polyprenyl-6-methoxyphenol. 2-Polyprenyl-6-hydroxyphenol + S-Adenosyl-L-methionine <=> 2-Polyprenyl-6-methoxyphenol + S-Adenosyl-L-homocysteine (R08769, EC 2.1.1.222). Catalysed by 2-polyprenyl-6-hydroxyphenyl methylase / 3-demethylubiquinone-9 3-methyltransferase: ubiG (DR55_1987).
(6) 2-Polyprenyl-6-methoxyphenol => 2-Methoxy-6-all-trans-polyprenyl-1,4-benzoquinol. 2-Polyprenyl-6-methoxyphenol + Oxygen <=> 2-Methoxy-6-all-trans-polyprenyl-1,4-benzoquinol + H2O (R12658, EC 1.14.13.-). Catalysed by 2-octaprenyl-6-methoxyphenol hydroxylase: DR55_1624.
(7) 2-Methoxy-6-all-trans-polyprenyl-1,4-benzoquinol => 5-Methoxy-2-methyl-3-(all-trans-polyprenyl)benzene-1,4-diol. S-Adenosyl-L-methionine + 2-Methoxy-6-all-trans-polyprenyl-1,4-benzoquinol <=> S-Adenosyl-L-homocysteine + 5-Methoxy-2-methyl-3-(all-trans-polyprenyl)benzene-1,4-diol (R09737, EC 2.1.1.201). Catalysed by demethylmenaquinone methyltransferase / 2-methoxy-6-polyprenyl-1,4-benzoquinol methylase: DR55_456.
(8) 5-Methoxy-2-methyl-3-(all-trans-polyprenyl)benzene-1,4-diol => 3-Demethylubiquinol. 5-Methoxy-2-methyl-3-(all-trans-polyprenyl)benzene-1,4-diol + Reduced acceptor + Oxygen <=> 3-Demethylubiquinol + Acceptor + H2O (R12067, EC 1.14.99.60). Catalysed by 3-demethoxyubiquinol 3-hydroxylase: DR55_1478.
(9) 3-Demethylubiquinol => Ubiquinol. S-Adenosyl-L-methionine + 3-Demethylubiquinol <=> S-Adenosyl-L-homocysteine + Ubiquinol (R12657, EC 2.1.1.64). Catalysed by 2-polyprenyl-6-hydroxyphenyl methylase / 3-demethylubiquinone-9 3-methyltransferase: ubiG.

Tetrahydrofolate biosynthesis, GTP => THF (module M00126, complete in this genome):
(1) GTP => Formamidopyrimidine nucleoside triphosphate. GTP + H2O <=> Formamidopyrimidine nucleoside triphosphate (R00428, EC 3.5.4.16). Catalysed by GTP cyclohydrolase IA: DR55_3760, DR55_4041, folE (DR55_5331); GTP cyclohydrolase IB: folE2 (DR55_3503).
(2) Formamidopyrimidine nucleoside triphosphate => 2,5-Diaminopyrimidine nucleoside triphosphate. Formamidopyrimidine nucleoside triphosphate + H2O <=> 2,5-Diaminopyrimidine nucleoside triphosphate + Formate (R05046, EC 3.5.4.16). Catalysed by GTP cyclohydrolase IA: DR55_3760, DR55_4041, folE; GTP cyclohydrolase IB: folE2.
(3) 2,5-Diaminopyrimidine nucleoside triphosphate <=> 2,5-Diamino-6-(5'-triphosphoryl-3',4'-trihydroxy-2'-oxopentyl)-amino-4-oxopyrimidine (R05048, EC 3.5.4.16). Catalysed by GTP cyclohydrolase IA: DR55_3760, DR55_4041, folE; GTP cyclohydrolase IB: folE2.
(4) 2,5-Diamino-6-(5'-triphosphoryl-3',4'-trihydroxy-2'-oxopentyl)-amino-4-oxopyrimidine => 7,8-Dihydroneopterin 3'-triphosphate. 7,8-Dihydroneopterin 3'-triphosphate + H2O <=> 2,5-Diamino-6-(5'-triphosphoryl-3',4'-trihydroxy-2'-oxopentyl)-amino-4-oxopyrimidine (R04639, EC 3.5.4.16). Catalysed by GTP cyclohydrolase IA: DR55_3760, DR55_4041, folE; GTP cyclohydrolase IB: folE2.
(5) 7,8-Dihydroneopterin 3'-triphosphate => Dihydroneopterin phosphate. 7,8-Dihydroneopterin 3'-triphosphate + H2O <=> Dihydroneopterin phosphate + Diphosphate (R04638, EC 3.6.1.67). Catalysed by dihydroneopterin triphosphate diphosphatase: DR55_448.
(6) Dihydroneopterin phosphate => 7,8-Dihydroneopterin. Reaction R04621. No gene is listed for this step.
* Alternative to steps 5-6: 7,8-Dihydroneopterin 3'-triphosphate => 7,8-Dihydroneopterin. 7,8-Dihydroneopterin 3'-triphosphate + 3 H2O <=> 7,8-Dihydroneopterin + 3 Orthophosphate (R04620, EC 3.1.3.1). Catalysed by alkaline phosphatase: DR55_724, DR55_725.
(7) 7,8-Dihydroneopterin => 6-(Hydroxymethyl)-7,8-dihydropterin. 7,8-Dihydroneopterin <=> Glycolaldehyde + 6-(Hydroxymethyl)-7,8-dihydropterin (R03504, EC 4.1.2.25). Catalysed by 7,8-dihydroneopterin aldolase/epimerase/oxygenase: DR55_3911, DR55_771.
(8) 6-(Hydroxymethyl)-7,8-dihydropterin => 6-Hydroxymethyl-7,8-dihydropterin diphosphate. ATP + 6-(Hydroxymethyl)-7,8-dihydropterin <=> AMP + 6-Hydroxymethyl-7,8-dihydropterin diphosphate (R03503, EC 2.7.6.3). Catalysed by 2-amino-4-hydroxy-6-hydroxymethyldihydropteridine diphosphokinase: folK (DR55_1697).
(9) From the product of step 7: 6-(Hydroxymethyl)-7,8-dihydropterin => Dihydropteroate. 6-(Hydroxymethyl)-7,8-dihydropterin + 4-Aminobenzoate <=> Dihydropteroate + H2O (R03066, EC 2.5.1.15). Catalysed by dihydropteroate synthase: folP (DR55_3240).
(10) From the product of step 8: 6-Hydroxymethyl-7,8-dihydropterin diphosphate => Dihydropteroate. 6-Hydroxymethyl-7,8-dihydropterin diphosphate + 4-Aminobenzoate <=> Diphosphate + Dihydropteroate (R03067, EC 2.5.1.15). Catalysed by dihydropteroate synthase: folP.
(11) Dihydropteroate => Dihydrofolate. ATP + Dihydropteroate + L-Glutamate <=> ADP + Orthophosphate + Dihydrofolate (R02237, EC 6.3.2.12, 6.3.2.17). Catalysed by dihydrofolate synthase / folylpolyglutamate synthase: folC (DR55_3574).
(12) Dihydrofolate <=> Tetrahydrofolate. Tetrahydrofolate + NAD+ <=> Dihydrofolate + NADH + H+ (R00936, EC 1.5.1.3). Catalysed by dihydrofolate reductase: DR55_2034. Alternatively: Tetrahydrofolate + NADP+ <=> Dihydrofolate + NADPH + H+ (R00939, EC 1.5.1.3). Catalysed by dihydrofolate reductase: DR55_2034.

NAD biosynthesis, aspartate => quinolinate => NAD (module M00115, complete in this genome):
(1) L-Aspartate => Iminoaspartate. L-Aspartate + Oxygen <=> Iminoaspartate + Hydrogen peroxide (R00481, EC 1.4.3.16). Catalysed by L-aspartate oxidase: nadB (DR55_203). Alternatively: L-Aspartate + NAD+ <=> Iminoaspartate + NADH + H+ (R07410, EC 1.4.1.21). Catalysed by aspartate dehydrogenase: DR55_4433. Alternatively: L-Aspartate + NADP+ <=> Iminoaspartate + NADPH + H+ (R07407, EC 1.4.1.21). Catalysed by aspartate dehydrogenase: DR55_4433.
(2) Iminoaspartate => Quinolinate. Quinolinate + 2 H2O + Orthophosphate <=> Iminoaspartate + Glycerone phosphate (R04292, EC 2.5.1.72). Catalysed by quinolinate synthase: nadA (DR55_205).
(3) Quinolinate => Nicotinate D-ribonucleotide. Nicotinate D-ribonucleotide + Diphosphate + CO2 <=> Quinolinate + 5-Phospho-alpha-D-ribose 1-diphosphate (R03348, EC 2.4.2.19). Catalysed by nicotinate-nucleotide pyrophosphorylase (carboxylating): nadC (DR55_204).
(4) Nicotinate D-ribonucleotide => Deamino-NAD+. ATP + Nicotinate D-ribonucleotide <=> Diphosphate + Deamino-NAD+ (R03005, EC 2.7.7.18). Catalysed by nicotinate-nucleotide adenylyltransferase: DR55_3448.
(5) Deamino-NAD+ => NAD+. ATP + Deamino-NAD+ + Ammonia <=> AMP + Diphosphate + NAD+ (R00189, EC 6.3.1.5). Catalysed by NAD+ synthase: nadE (DR55_3792). Alternatively: ATP + Deamino-NAD+ + L-Glutamine + H2O <=> AMP + Diphosphate + NAD+ + L-Glutamate (R00257, EC 6.3.5.1). Catalysed by NAD+ synthase (glutamine-hydrolysing): nadE (DR55_107).

Ubiquinone biosynthesis, O2-independent, prokaryotes, chorismate (+ polyprenyl-PP) => ubiquinol (module M00989, complete in this genome):
(1) Chorismate <=> 4-Hydroxybenzoate. Reaction R01302 (DR55_45, DR55_5620), as in step 1 of module M00117.
(2) 4-Hydroxybenzoate + all-trans-Polyprenyl diphosphate => 4-Hydroxy-3-polyprenylbenzoate. Reaction R05000 (ubiA), as in step 2 of module M00117.
(3) 4-Hydroxy-3-polyprenylbenzoate => 2-Polyprenylphenol. Reaction R04985 (ubiD, DR55_1427), as in step 3 of module M00117.
(4) 2-Polyprenylphenol => 2-Polyprenyl-6-hydroxyphenol. 2-Polyprenylphenol + Prephenate + Acceptor <=> 2-Polyprenyl-6-hydroxyphenol + Phenylpyruvate + CO2 + Reduced acceptor (R13439, EC 1.97.1.15). Catalysed by 2-(all-trans-polyprenyl)phenol 6-hydroxylase (prephenate) UbiU: DR55_2159; 2-(all-trans-polyprenyl)phenol 6-hydroxylase (prephenate) UbiV: DR55_2160.
(5) 2-Polyprenyl-6-hydroxyphenol => 2-Polyprenyl-6-methoxyphenol. Reaction R08769 (ubiG), as in step 5 of module M00117.
(6) 2-Polyprenyl-6-methoxyphenol => 2-Methoxy-6-all-trans-polyprenyl-1,4-benzoquinol. 2-Polyprenyl-6-methoxyphenol + Prephenate + Acceptor <=> 2-Methoxy-6-all-trans-polyprenyl-1,4-benzoquinol + Phenylpyruvate + CO2 + Reduced acceptor (R13440, EC 1.97.1.15). Catalysed by 2-(all-trans-polyprenyl)phenol 6-hydroxylase (prephenate) UbiU: DR55_2159; 2-(all-trans-polyprenyl)phenol 6-hydroxylase (prephenate) UbiV: DR55_2160.
(7) 2-Methoxy-6-all-trans-polyprenyl-1,4-benzoquinol => 5-Methoxy-2-methyl-3-(all-trans-polyprenyl)benzene-1,4-diol. Reaction R09737 (DR55_456), as in step 7 of module M00117.
(8) 5-Methoxy-2-methyl-3-(all-trans-polyprenyl)benzene-1,4-diol => 3-Demethylubiquinol. 5-Methoxy-2-methyl-3-(all-trans-polyprenyl)benzene-1,4-diol + Prephenate + Acceptor <=> 3-Demethylubiquinol + Phenylpyruvate + CO2 + Reduced acceptor (R13441, EC 1.97.1.15). Catalysed by 2-(all-trans-polyprenyl)phenol 6-hydroxylase (prephenate) UbiU: DR55_2159; 2-(all-trans-polyprenyl)phenol 6-hydroxylase (prephenate) UbiV: DR55_2160.
(9) 3-Demethylubiquinol => Ubiquinol. Reaction R12657 (ubiG), as in step 9 of module M00117.

Pyrimidine ribonucleotide biosynthesis, UMP => UDP/UTP,CDP/CTP (module M00052, complete in this genome):
(1) UMP <=> UDP. ATP + UMP <=> ADP + UDP (R00158, EC 2.7.4.22). Catalysed by uridylate kinase: pyrH (DR55_2426).
(2) UDP <=> UTP. ATP + UDP <=> ADP + UTP (R00156, EC 2.7.4.6). Catalysed by nucleoside-diphosphate kinase: DR55_2625.
(3) UTP => CTP. ATP + UTP + Ammonia <=> ADP + Orthophosphate + CTP (R00571, EC 6.3.4.2). Catalysed by CTP synthase: pyrG (DR55_2249). Alternatively: ATP + UTP + L-Glutamine + H2O <=> ADP + Orthophosphate + CTP + L-Glutamate (R00573, EC 6.3.4.2). Catalysed by CTP synthase: pyrG.
(4) CTP <=> CDP. ATP + CDP <=> ADP + CTP (R00570, EC 2.7.4.6). Catalysed by nucleoside-diphosphate kinase: DR55_2625.

Pantothenate biosynthesis, valine/L-aspartate => pantothenate (module M00119, complete in this genome):
(1) L-Valine <=> 3-Methyl-2-oxobutanoic acid. L-Valine + 2-Oxoglutarate <=> 3-Methyl-2-oxobutanoic acid + L-Glutamate (R01214, EC 2.6.1.42). Catalysed by branched-chain amino acid aminotransferase: ilvE (DR55_327), ilvE (DR55_5929).
(2) 3-Methyl-2-oxobutanoic acid => 2-Dehydropantoate. 5,10-Methylenetetrahydrofolate + 3-Methyl-2-oxobutanoic acid + H2O <=> Tetrahydrofolate + 2-Dehydropantoate (R01226, EC 2.1.2.11). Catalysed by 3-methyl-2-oxobutanoate hydroxymethyltransferase: panB (DR55_1695).
(3) 2-Dehydropantoate => (R)-Pantoate. (R)-Pantoate + NADP+ <=> 2-Dehydropantoate + NADPH + H+ (R02472, EC 1.1.1.169). Catalysed by 2-dehydropantoate 2-reductase: DR55_235, DR55_2510, DR55_276.
(4) New starting compound: L-Aspartate => beta-Alanine. L-Aspartate <=> beta-Alanine + CO2 (R00489, EC 4.1.1.11). Catalysed by aspartate 1-decarboxylase: panD (DR55_142).
(5) (R)-Pantoate + beta-Alanine => Pantothenate. ATP + (R)-Pantoate + beta-Alanine <=> AMP + Diphosphate + Pantothenate (R02473, EC 6.3.2.1). Catalysed by pantoate--beta-alanine ligase: panC (DR55_141).

Coenzyme A biosynthesis, pantothenate => CoA (module M00120, complete in this genome):
(1) Pantothenate => D-4'-Phosphopantothenate. ATP + Pantothenate <=> ADP + D-4'-Phosphopantothenate (R03018, EC 2.7.1.33). Catalysed by type III pantothenate kinase: coaX (DR55_687).
(2) D-4'-Phosphopantothenate => (R)-4'-Phosphopantothenoyl-L-cysteine. CTP + D-4'-Phosphopantothenate + L-Cysteine <=> CMP + Diphosphate + (R)-4'-Phosphopantothenoyl-L-cysteine (R04231, EC 6.3.2.5). Catalysed by phosphopantothenoylcysteine decarboxylase / phosphopantothenate---cysteine ligase: coaBC (DR55_213).
(3) (R)-4'-Phosphopantothenoyl-L-cysteine => Pantetheine 4'-phosphate. (R)-4'-Phosphopantothenoyl-L-cysteine <=> Pantetheine 4'-phosphate + CO2 (R03269, EC 4.1.1.36). Catalysed by phosphopantothenoylcysteine decarboxylase / phosphopantothenate---cysteine ligase: coaBC.
(4) Pantetheine 4'-phosphate => Dephospho-CoA. ATP + Pantetheine 4'-phosphate <=> Diphosphate + Dephospho-CoA (R03035, EC 2.7.7.3). Catalysed by pantetheine-phosphate adenylyltransferase: coaD (DR55_562).
(5) Dephospho-CoA => CoA. ATP + Dephospho-CoA <=> ADP + CoA (R00130, EC 2.7.1.24). Catalysed by dephospho-CoA kinase: coaE (DR55_1503).

Biotin biosynthesis, pimeloyl-ACP/CoA => biotin (module M00123, complete in this genome):
(1) Pimeloyl-[acyl-carrier protein] => 8-Amino-7-oxononanoate. Pimeloyl-[acyl-carrier protein] + L-Alanine <=> 8-Amino-7-oxononanoate + Acyl-carrier protein + CO2 (R10124, EC 2.3.1.47). Catalysed by 8-amino-7-oxononanoate synthase: bioF (DR55_719).
(2) New starting compound: Pimeloyl-CoA => 8-Amino-7-oxononanoate. Pimeloyl-CoA + L-Alanine <=> 8-Amino-7-oxononanoate + CoA + CO2 (R03210, EC 2.3.1.47). Catalysed by 8-amino-7-oxononanoate synthase: bioF.
(3) 8-Amino-7-oxononanoate => 7,8-Diaminononanoate. S-Adenosyl-L-methionine + 8-Amino-7-oxononanoate <=> S-Adenosyl-4-methylthio-2-oxobutanoate + 7,8-Diaminononanoate (R03231, EC 2.6.1.62). Catalysed by adenosylmethionine---8-amino-7-oxononanoate aminotransferase: bioA (DR55_718).
(4) 7,8-Diaminononanoate => Dethiobiotin. ATP + 7,8-Diaminononanoate + CO2 <=> ADP + Orthophosphate + Dethiobiotin (R03182, EC 6.3.3.3). Catalysed by dethiobiotin synthetase: bioD (DR55_720).
(5) Dethiobiotin => Biotin. Dethiobiotin + Sulfur donor + 2 S-Adenosyl-L-methionine + 2 e- + 2 H+ <=> Biotin + 2 L-Methionine + 2 5'-Deoxyadenosine (R01078, EC 2.8.1.6). Catalysed by biotin synthase: bioB (DR55_721).

Molybdenum cofactor biosynthesis, GTP => molybdenum cofactor (module M00880, complete in this genome):
(1) GTP => (8S)-3',8-Cyclo-7,8-dihydroguanosine 5'-triphosphate. GTP + S-Adenosyl-L-methionine + Reduced acceptor <=> (8S)-3',8-Cyclo-7,8-dihydroguanosine 5'-triphosphate + 5'-Deoxyadenosine + L-Methionine + Acceptor (R09394, EC 4.1.99.22). Catalysed by GTP 3',8-cyclase: moaA (DR55_2063).
(2) (8S)-3',8-Cyclo-7,8-dihydroguanosine 5'-triphosphate => Precursor Z. (8S)-3',8-Cyclo-7,8-dihydroguanosine 5'-triphosphate + H2O <=> Precursor Z + Diphosphate (R11372, EC 4.6.1.17). Catalysed by cyclic pyranopterin monophosphate synthase: moaC (DR55_334).
(3) Precursor Z => Molybdopterin. Precursor Z + 2 Thiocarboxy-[sulfur-carrier protein] <=> Molybdopterin + 2 Sulfur-carrier protein (R09395, EC 2.8.1.12). Catalysed by molybdopterin synthase catalytic subunit: DR55_2597.
(4) Molybdopterin => Adenylated molybdopterin. ATP + Molybdopterin <=> Diphosphate + Adenylated molybdopterin (R09726, EC 2.7.7.75). Catalysed by molybdopterin adenylyltransferase: DR55_2031.
(5) Adenylated molybdopterin => Molybdoenzyme molybdenum cofactor. Adenylated molybdopterin + Molybdate <=> Molybdoenzyme molybdenum cofactor + AMP + H2O (R09735, EC 2.10.1.1). Catalysed by molybdopterin molybdotransferase: DR55_2061, DR55_2595.

Adenine ribonucleotide biosynthesis, IMP => ADP,ATP (module M00049, complete in this genome):
(1) IMP => N6-(1,2-Dicarboxyethyl)-AMP. GTP + IMP + L-Aspartate <=> GDP + Orthophosphate + N6-(1,2-Dicarboxyethyl)-AMP (R01135, EC 6.3.4.4). Catalysed by adenylosuccinate synthase: purA (DR55_2639).
(2) N6-(1,2-Dicarboxyethyl)-AMP => AMP. N6-(1,2-Dicarboxyethyl)-AMP <=> Fumarate + AMP (R01083, EC 4.3.2.2). Catalysed by adenylosuccinate lyase: purB (DR55_1588).
(3) AMP => ADP. ATP + AMP <=> 2 ADP (R00127, EC 2.7.4.3). Catalysed by adenylate kinase: adk (DR55_245).
(4) ADP => ATP. ATP + NDP <=> ADP + Nucleoside triphosphate (R00331, EC 2.7.4.6). Catalysed by nucleoside-diphosphate kinase: DR55_2625.

Lipoic acid biosynthesis, plants and bacteria, octanoyl-ACP => dihydrolipoyl-E2/H (module M00881, complete in this genome):
(1) Octanoyl-[acp] => [Lipoyl-carrier protein E2]-N6-octanoyl-L-lysine. Octanoyl-[acp] + Lipoyl-carrier protein E2 <=> [Lipoyl-carrier protein E2]-N6-octanoyl-L-lysine + Acyl-carrier protein (R12427, EC 2.3.1.181). Catalysed by lipoyl(octanoyl) transferase: lipB (DR55_671).
(2) [Lipoyl-carrier protein E2]-N6-octanoyl-L-lysine => Enzyme N6-(dihydrolipoyl)lysine. [Lipoyl-carrier protein E2]-N6-octanoyl-L-lysine + [Fe-S] cluster scaffold protein carrying a [4Fe-4S]2+ cluster + 2 S-Adenosyl-L-methionine + 2 Reduced [2Fe-2S] ferredoxin + 8 H+ <=> Enzyme N6-(dihydrolipoyl)lysine + [Fe-S] cluster scaffold protein + 2 Hydrogen sulfide + 4 Fe2+ + 2 L-Methionine + 2 5'-Deoxyadenosine + 2 Oxidized [2Fe-2S] ferredoxin (R12423, EC 2.8.1.8). Catalysed by lipoyl synthase: lipA (DR55_670).
(3) From the substrate of step 1: Octanoyl-[acp] => [Glycine cleavage system H]-N6-octanoyl-L-lysine. Octanoyl-[acp] + Glycine cleavage system H <=> [Glycine cleavage system H]-N6-octanoyl-L-lysine + Acyl-carrier protein (R12428, EC 2.3.1.181). Catalysed by lipoyl(octanoyl) transferase: lipB.
(4) [Glycine cleavage system H]-N6-octanoyl-L-lysine => Dihydrolipoylprotein. [Glycine cleavage system H]-N6-octanoyl-L-lysine + [Fe-S] cluster scaffold protein carrying a [4Fe-4S]2+ cluster + 2 S-Adenosyl-L-methionine + 2 Reduced [2Fe-2S] ferredoxin + 8 H+ <=> Dihydrolipoylprotein + [Fe-S] cluster scaffold protein + 2 Hydrogen sulfide + 4 Fe2+ + 2 L-Methionine + 2 5'-Deoxyadenosine + 2 Oxidized [2Fe-2S] ferredoxin (R12424, EC 2.8.1.8). Catalysed by lipoyl synthase: lipA.

Glutathione biosynthesis, glutamate => glutathione (module M00118, complete in this genome):
(1) L-Glutamate => gamma-L-Glutamyl-L-cysteine. ATP + L-Glutamate + L-Cysteine <=> ADP + Orthophosphate + gamma-L-Glutamyl-L-cysteine (R00894, EC 6.3.2.2). Catalysed by glutamate---cysteine ligase: gshA (DR55_645), gshA (DR55_955).
(2) gamma-L-Glutamyl-L-cysteine => Glutathione. ATP + gamma-L-Glutamyl-L-cysteine + Glycine <=> ADP + Orthophosphate + Glutathione (R00497, EC 6.3.2.3). Catalysed by glutathione synthase: gshB (DR55_644).

Cobalamin biosynthesis, anaerobic, uroporphyrinogen III => sirohydrochlorin => cobyrinate a,c-diamide (module M00924, partly present):
(1) Uroporphyrinogen III => Precorrin 2. 2 S-Adenosyl-L-methionine + Uroporphyrinogen III <=> 2 S-Adenosyl-L-homocysteine + Precorrin 2 (R03194, EC 2.1.1.107). Catalysed by uroporphyrin-III C-methyltransferase: cobA (DR55_170); uroporphyrinogen III methyltransferase / synthase: DR55_116.
(2) Precorrin 2 => Sirohydrochlorin. Reaction R03947. No gene is listed for this step.
(3) Sirohydrochlorin => Cobalt-sirohydrochlorin. Sirohydrochlorin + Cobalt ion <=> Cobalt-sirohydrochlorin + 2 H+ (R05807, EC 4.99.1.3). Catalysed by sirohydrochlorin cobaltochelatase: DR55_169.
(4) Cobalt-sirohydrochlorin => Cobalt-factor III. Cobalt-sirohydrochlorin + S-Adenosyl-L-methionine <=> Cobalt-factor III + S-Adenosyl-L-homocysteine (R05808, EC 2.1.1.151). Catalysed by precorrin-2/cobalt-factor-2 C20-methyltransferase: cobI (DR55_2855).
(5) Cobalt-factor III => Cobalt-precorrin 4. S-Adenosyl-L-methionine + Cobalt-factor III + Reduced acceptor <=> S-Adenosyl-L-homocysteine + Cobalt-precorrin 4 + Acceptor (R11580, EC 2.1.1.272). Catalysed by cobalt-precorrin 5A hydrolase / cobalt-factor III methyltransferase / precorrin-3B C17-methyltransferase: cobJ (DR55_2856).
(6) Cobalt-precorrin 4 => Cobalt-precorrin 5A. Cobalt-precorrin 4 + S-Adenosyl-L-methionine <=> Cobalt-precorrin 5A + S-Adenosyl-L-homocysteine (R05810, EC 2.1.1.271). Catalysed by precorrin-4/cobalt-precorrin-4 C11-methyltransferase: cobM (DR55_2849).
(7) Cobalt-precorrin 5A => Cobalt-precorrin 5B. Cobalt-precorrin 5A + H2O <=> Cobalt-precorrin 5B + Acetaldehyde (R07772, EC 3.7.1.12). Catalysed by cobalt-precorrin 5A hydrolase: DR55_2869; cobalt-precorrin 5A hydrolase / cobalt-factor III methyltransferase / precorrin-3B C17-methyltransferase: cobJ.
(8) Cobalt-precorrin 5B => Cobalt-precorrin 6. Cobalt-precorrin 5B + S-Adenosyl-L-methionine <=> Cobalt-precorrin 6 + S-Adenosyl-L-homocysteine (R07773, EC 2.1.1.195). Catalysed by cobalt-precorrin-5B (C1)-methyltransferase: cbiD (DR55_2851).
(9) Cobalt-precorrin 6 => Cobalt-dihydro-precorrin 6. Cobalt-precorrin 6 + NADH + H+ <=> Cobalt-dihydro-precorrin 6 + NAD+ (R05812, EC 1.3.1.106). Catalysed by precorrin-6A/cobalt-precorrin-6A reductase: DR55_2850.
(10) Cobalt-dihydro-precorrin 6 => Cobalt-precorrin 7. Cobalt-dihydro-precorrin 6 + S-Adenosyl-L-methionine <=> Cobalt-precorrin 7 + S-Adenosyl-L-homocysteine + CO2 (R07774, EC 2.1.1.196). Catalysed by precorrin-6B C5,15-methyltransferase / cobalt-precorrin-6B C5,C15-methyltransferase: cbiT (DR55_2852).
